Pinene, camphor and geraniol degradation - Corynebacterium sp. sy039
KEGG pathway cory00907
Organism: Corynebacterium sp. sy039 (Prokaryotes > Bacteria > Actinomycetota > Corynebacterium)
The steps and any description are KEGG's general ones. This genome's genes are matched to them by orthology.
Class: Metabolism > Metabolism of terpenoids and polyketides

[Reactions]
  (2E)-5-Methylhexa-2,4-dienoyl-CoA => 3-Hydroxy-5-methylhex-4-enoyl-CoA. (2E)-5-Methylhexa-2,4-dienoyl-CoA + H2O <=> 3-Hydroxy-5-methylhex-4-enoyl-CoA (R08093, EC 4.2.1.17). Catalysed by enoyl-CoA hydratase: FQV43_00225.
  cis-2-Methyl-5-isopropylhexa-2,5-dienoyl-CoA => 3-Hydroxy-2,6-dimethyl-5-methylene-heptanoyl-CoA. cis-2-Methyl-5-isopropylhexa-2,5-dienoyl-CoA + H2O <=> 3-Hydroxy-2,6-dimethyl-5-methylene-heptanoyl-CoA (R06411, EC 4.2.1.17). Catalysed by enoyl-CoA hydratase: FQV43_00225.
  trans-2-Methyl-5-isopropylhexa-2,5-dienoyl-CoA => 3-Hydroxy-2,6-dimethyl-5-methylene-heptanoyl-CoA. trans-2-Methyl-5-isopropylhexa-2,5-dienoyl-CoA + H2O <=> 3-Hydroxy-2,6-dimethyl-5-methylene-heptanoyl-CoA (R06412, EC 4.2.1.17). Catalysed by enoyl-CoA hydratase: FQV43_00225.
